Styrene degradation - Streptococcus suis 98HAH33 (serotype 2)
KEGG pathway ssv00643
Organism: Streptococcus suis 98HAH33 (serotype 2) (Prokaryotes > Bacteria > Bacilli > Streptococcus)
The steps and any description are KEGG's general ones. This genome's genes are matched to them by orthology.
Only part of this genome's gene assignments is listed here.
Class: Metabolism > Xenobiotics biodegradation and metabolism

Reactions
- Acrylamide => Acrylic acid. Acrylic acid + Ammonia <=> Acrylamide + H2O (R05551, EC 3.5.1.4). Catalysed by amidase: SSU98_0300.
- 2-Phenylacetamide => Phenylacetic acid. 2-Phenylacetamide + H2O <=> Phenylacetic acid + Ammonia (R02540, EC 3.5.1.4). Catalysed by amidase: SSU98_0300.
